Cardiolipin Biosynthesis CL(8:0/12:0/a-13:0/a-13:0) (SMP0227241)

Organism: Homo sapiens
Category: Metabolite Pathway / Metabolic

Description
Cardiolipin (CL) is an important component of the inner mitochondrial membrane where it constitutes about 20% of the total lipid composition. It is essential for the optimal function of numerous enzymes that are involved in mitochondrial energy metabolism (Wikipedia). Cardiolipin biosynthesis occurs mainly in the mitochondria, but there also exists an alternative synthesis route for CDP-diacylglycerol that takes place in the endoplasmic reticulum. This second route may supplement this pathway. All membrane-localized enzymes are coloured dark green in the image. First, dihydroxyacetone phosphate (or glycerone phosphate) from glycolysis is used by the cytosolic enzyme glycerol-3-phosphate dehydrogenase [NAD(+)] to synthesize sn-glycerol 3-phosphate. Second, the mitochondrial outer membrane enzyme glycerol-3-phosphate acyltransferase esterifies an acyl-group to the sn-1 position of sn-glycerol 3-phosphate to form 1-acyl-sn-glycerol 3-phosphate (lysophosphatidic acid or LPA). Third, the enzyme 1-acyl-sn-glycerol-3-phosphate acyltransferase converts LPA into phosphatidic acid (PA or 1,2-diacyl-sn-glycerol 3-phosphate) by esterifying an acyl-group to the sn-2 position of the glycerol backbone. PA is then transferred to the inner mitochondrial membrane to continue cardiolipin synthesis. Fourth, magnesium-dependent phosphatidate cytidylyltransferase catalyzes the conversion of PA into CDP-diacylglycerol. Fifth, CDP-diacylglycerol--glycerol-3-phosphate 3-phosphatidyltransferase synthesizes phosphatidylglycerophosphate (PGP). Sixth, phosphatidylglycerophosphatase and protein-tyrosine phosphatase dephosphorylates PGP to form phosphatidylglycerol (PG). Last, cardiolipin synthase catalyzes the synthesis of cardiolipin by transferring a phosphatidyl group from a second CDP-diacylglycerol to PG. It requires a divalent metal cation cofactor.

Reactions among these elements
1. Dihydroxyacetone phosphate + NADH => Glycerol 3-phosphate + NAD; catalysed by Glycerol-3-phosphate dehydrogenase [NAD(+)], cytoplasmic (GPD1)
2. Octanoyl-CoA + Glycerol 3-phosphate => Coenzyme A + LysoPA(8:0/0:0); catalysed by Glycerol-3-phosphate acyltransferase (GPAM)
3. LysoPA(8:0/0:0) + Lauroyl-CoA => Coenzyme A + PA(8:0/12:0); catalysed by 1-Acyl-sn-glycerol-3-phosphate acyltransferase epsilon

Proteins
Glycerol-3-phosphate dehydrogenase [NAD(+)], cytoplasmic (GPD1, P21695); 1-Acyl-sn-glycerol-3-phosphate acyltransferase epsilon (AGPAT5, Q9NUQ2); Phosphatidate cytidylyltransferase 2 (CDS2, O95674); CDP-diacylglycerol--glycerol-3-phosphate 3-phosphatidyltransferase, mitochondrial (PGS1, Q32NB8); Phosphatidylglycerophosphatase and protein-tyrosine phosphatase 1 (PTPMT1, Q8WUK0); Cardiolipin synthase (CRLS1, Q9UJA2); Glycerol-3-phosphate acyltransferase

Genes in the diagram
GPAM

Metabolites
CDP-DG(a-13:0/a-13:0); Coenzyme A; Cytidine monophosphate; Cytidine triphosphate; Dihydroxyacetone phosphate; Glycerol 3-phosphate; Hydrogen Ion; Lauroyl-CoA; LysoPA(8:0/0:0); NAD; NADH; Octanoyl-CoA; PA(8:0/12:0); PG(16:0/16:0); Phosphate; Pyrophosphate; Water

References
PMID 16678169, PMID 21173190, PMID 22409430, PMID 18238778, PMID 16460752, PMID 24549054, PMID 7772607, PMID 14702039, PMID 17974005